One subsystem of Generated by homology with MetaCyc database (JunGeng/Microbiota-D3), a genome-scale metabolic model of Bifidobacterium pseudocatenulatum DSM 20438 = JCM 1200 = LMG 10505: 3 reactions and 3 genes.

1. S-adenosylhomocysteine nucleosidase, EC 3.2.2.9
   S-adenosyl-L-homocysteine + H2O → adenine + S-ribosyl-L-homocysteine  (system)
   Genes: mtnN
   Rhea 17806; KEGG R00194

2. S-ribosylhomocysteine lyase, EC 4.4.1.21
   S-ribosyl-L-homocysteine → autoinducer 2 + L-homocysteine  (system)
   Genes: BBPC_RS02705
   Rhea 17754; KEGG R01291

3. cobalamin-independent homocysteine transmethylase;cobalamin-independent methionine synthase;5-methyltetrahydropteroyltriglutamate:homocysteine S-methyltransferase;homocysteine methyltransferase, EC 2.1.1.14
   5-methyltetrahydropteroyl tri-L-glutamate + L-homocysteine ⇌ tetrahydropteroyl tri-L-glutamate + L-methionine  (system)
   Genes: metE
   Rhea 21199; KEGG R04405

Subsystem: S-adenosyl-L-methionine cycle I